Result_Arabidopsis_CoreModel (ankueken/SCC): tryptophan synthesis
Organism: Arabidopsis thaliana
6 reactions and 15 genes.

reaction | equation | compartment | EC | gene rule | PMID
ANTS_h: ANT synthase | Chorismate + Glutamine => H+, proton + Pyruvate + Glutamate + Anthranilate | chloroplast | 4.1.3.27 | 2*(AT1G24807) and 2*(AT3G55870 or ASA1 [AT5G05730] or ASA2 [AT2G29690]) | -
ANTPRT_h: ANT PR-transferase | 5-Phosphoribosyl 1-pyrophosphate + Anthranilate => H+, proton + Diphosphate, Pyrophosphate + 5-Phosphoribosyl-anthranilate | chloroplast | 2.4.2.18 | TRP1 [AT5G17990] | -
IndGPS_h: Ind-GP synthase | H+, proton + 1-(2-Carboxyphenylamino)-1-deoxy-D-ribulose 5-phosphate => H2O, water + CO2, carbon dioxide + Indole-glycerol 3-phosphate | chloroplast | 4.1.1.48 | AT5G48220 or AT2G04400 | -
IndGPL_h: Ind-GP lyase | Indole-glycerol 3-phosphate => Glyceraldehyde 3-phosphate + Indole | chloroplast | 4.1.2.8 | TSA1 [AT3G54640] or AT4G02610 | -
TrpS_h: Trp synthase | Serine + Indole => H2O, water + Tryptophan | chloroplast | 4.2.1.20, 4.2.1.222 | TSA1 [AT3G54640] and (TSB2 [AT4G27070] or TSB1 [AT5G54810]) | -
PRANTI_h: PR-ANT isomerase | 5-Phosphoribosyl-anthranilate => 1-(2-Carboxyphenylamino)-1-deoxy-D-ribulose 5-phosphate | chloroplast | 5.3.1.24 | PAI2 [AT5G05590] or PAI3 [AT1G29410] or PAI1 [AT1G07780] | -